Citrate cycle (TCA cycle) in Mobiluncus holmesii ATCC 35242
Subsystem of 887899.3 (emmamglass/ProbioticsAndWomensHealth), a genome-scale metabolic model of Mobiluncus holmesii ATCC 35242. It holds 12 reactions and 14 genes.
The model file names no subsystems; reactions are grouped by the subsystem or pathway that their identifiers have in BiGG, VMH, KEGG or MetaCyc, so a group may be only a fragment of its pathway.
The model names genes by KEGG entries, such as mcu:HMPREF0573_10229. These are probably homologs, not this organism's own genes.

1. Fumarate Hydratase, EC 4.2.1.2
   L-Malate ⇌ H2O + Fumarate  (cytosol)
   Genes: mcu:HMPREF0573_10229 or ccv:CCV52592_0433

2. Complex_II, EC 1.3.5.1
   Q + Succinate ⇌ QH2 + Fumarate  (cytosol)
   Genes: mcu:HMPREF0573_10283 or mcu:HMPREF0573_10281 or caba:SBC2_75270 or mcu:HMPREF0573_10282

3. Succinate Thiokinase, EC 6.2.1.5
   ATP + CoA + Succinate ⇌ ADP + Phosphate + Succinyl-CoA  (cytosol)
   Genes: mcu:HMPREF0573_10113 or mcu:HMPREF0573_10114

4. 2-oxoacid dehydrogenase family protein, EC 2.3.1.61
   Dihydrolipoamide-E + Succinyl-CoA ⇌ S-Succinyldihydrolipoamide-E + CoA  (cytosol)
   Genes: jde:Jden_1476

5. 2-oxoglutarate dehydrogenase E1 component, putative / oxoglutarate decarboxylase, putative / alpha-ketoglutaric dehydrogenase, putative, EC 1.2.4.2
   Enzyme N6-(lipoyl)lysine + 3-Carboxy-1-hydroxypropyl-ThPP ⇌ TPP + S-Succinyldihydrolipoamide-E  (cytosol)
   Genes: avu:BK816_03560

6. 2-Oxoglutarate Dehydrogenase E1 Component, Putative / Oxoglutarate Decarboxylase, Putative / Alpha-Ketoglutaric Dehydrogenase, Putative, EC 1.2.4.2
   2-Oxoglutarate + TPP + H+ → 3-Carboxy-1-hydroxypropyl-ThPP + CO2  (cytosol)
   Genes: avu:BK816_03560

7. Malate Dehydrogenase (Nad), EC 1.1.1.299, 1.1.1.37
   NAD + L-Malate ⇌ NADH + Oxaloacetate + H+  (cytosol)
   Genes: mcu:HMPREF0573_10269

8. Citrate Synthase, EC 2.3.3.1, 2.3.3.16, 2.3.3.3
   H2O + Acetyl-CoA + Oxaloacetate → CoA + H+ + Citrate  (cytosol)
   Genes: mcu:HMPREF0573_10956

9. Aconitate Hydratase, EC 4.2.1.3, 4.2.1.4
   Citrate ⇌ H2O + cis-Aconitate  (cytosol)
   Genes: mcu:HMPREF0573_11770

10. Aconitate Hydratase, Cytoplasmic, Putative / Citrate Hydro-Lyase/Aconitase, Putative, EC 4.2.1.3
   cis-Aconitate + H2O ⇌ Isocitrate  (cytosol)
   Genes: mcu:HMPREF0573_11770

11. Isocitrate:Nadp+ Oxidoreductase, EC 1.1.1.42
   NADP + Isocitrate ⇌ NADPH + H+ + Oxalosuccinate  (cytosol)
   Genes: mcu:HMPREF0573_10107

12. IDH (ambiguous), EC 1.1.1.42, 4.1.1.-
   Oxalosuccinate + H+ → CO2 + 2-Oxoglutarate  (cytosol)
   Genes: mcu:HMPREF0573_10107